One subsystem of AGORA 1.03 Ochrobactrum intermedium LMG 3301, a genome-scale metabolic model of Ochrobactrum intermedium LMG 3301: 7 reactions and 8 genes.

1. 8-amino-7-oxononanoate synthase, EC 2.3.1.47
   L-alanine + H+ + Pimeloyl-CoA ⇌ 8-Amino-7-oxononanoate + CO2 + CoA  (cytosol)
   Genes: g.2725.peg.1221

2. adenosylmethionine-8-amino-7-oxononanoate transaminase, EC 2.6.1.62
   8-Amino-7-oxononanoate + S-Adenosyl-L-methionine ⇌ S-Adenosyl-4-methylthio-2-oxobutanoate + 7,8-Diaminononanoate  (cytosol)
   Genes: 641118.3.peg.2661

3. dethiobiotin synthase, EC 6.3.3.3
   ATP + CO2 + 7,8-Diaminononanoate → ADP + Dethiobiotin + 3 H+ + phosphate  (cytosol)
   Genes: 641118.3.peg.2662

4. Biotin synthase, EC 2.8.1.6
   S-Adenosyl-L-methionine + Dethiobiotin + Sulfur → Biotin + 5-Deoxyadenosine + H+ + L-methionine  (cytosol)
   Genes: 641118.3.peg.2664

5. 8-amino-7-oxononanoate synthase (pimeloyl-ACP), EC 2.3.1.47
   L-alanine + H+ + Pimeloyl-ACP ⇌ 8-Amino-7-oxononanoate + acyl carrier protein + CO2  (cytosol)
   Genes: 641118.3.peg.2663

6. biotin-carboxyl-carrier-protein:carbon-dioxide ligase (ADP-forming)
   Holocarboxylase (biotin covalent bound to Lys residue of apoC) + ATP + Bicarbonate → ADP + Carboxybiotin-carboxyl-carrier protein + H+ + phosphate  (cytosol)
   Genes: g.2725.peg.692 and unknown genes and g.2725.peg.110

7. Cleavage of ester from pimeloyl-ACP methyl ester (BioH)
   H2O + Pimeloyl-ACP methyl ester → H+ + methanol + Pimeloyl-ACP  (cytosol)
   Genes: 641118.3.peg.2660

Genes: 641118.3.peg.2661, g.2725.peg.1221, 641118.3.peg.2663, g.2725.peg.692, g.2725.peg.110, 641118.3.peg.2664, 641118.3.peg.2662, 641118.3.peg.2660

Subsystem: Biotin metabolism